Cell wall biosynthesis in Eubacterium rectale M104/1
Subsystem of AGORA 1.03 Eubacterium rectale M104/1, a genome-scale metabolic model of Eubacterium rectale M104/1. It holds 37 reactions and 20 genes.

1. glucosamine-1-phosphate N-acetyltransferase (G1PACT), EC 2.3.1.157, 2.3.1.4
   Acetyl-CoA + D-Glucosamine 1-phosphate => N-Acetyl-D-glucosamine 1-phosphate + Coenzyme A + proton  (cytosol)
   Genes: 657317.3.peg.439

2. glutamine synthetase (uaaAgld) (GLNSP1), EC 6.3.1.2
   ATP + Ammonium + Undecaprenyl-diphospho-N-acetylmuramoyl-(N-acetylglucosamine)-L-alanyl-D-glutamyl-L-lysyl-D-alanyl-D-alanine => ADP + proton + hydrogenphosphate + Undecaprenyl-diphospho-N-acetylmuramoyl-(N-acetylglucosamine)-L-alanyl-D-glutaminyl-L-lysyl-D-alanyl-D-alanine  (cytosol)
   Genes: 657317.3.peg.1472

3. Hexadecanoyl(palmitoyl)-glycerol-3-phosphate O-acyltransferase (HDG3PACT)
   Glycerol 3-phosphate + fa6coa,Iso-C16:0 CoA Isohexadecanoyl-CoA <=> 1-hexadecanoyl-sn-glycerol 3-phosphate + Coenzyme A  (cytosol)
   Genes: (657317.3.peg.2258 and 657317.3.peg.309) or (657317.3.peg.2258 and 657317.3.peg.470)

4. isoheptadecanoyl-UDP-glucosyltransferase (monoglucosyl) (IHDUDPMG)
   1,2-Diisoheptadecanoyl-sn-glycerol + UDPglucose <=> proton + Monoglucosyl-1,2 diisoheptadecanoylglycerol + UDP  (cytosol)
   Genes: 657317.3.peg.471

5. isoheptadecanoyl-UDP-glucosyltransferase (diglucosyl) (IHDUDPG)
   Monoglucosyl-1,2 diisoheptadecanoylglycerol + UDPglucose <=> Diglucosyl-1,2 diisoheptadecanoylglycerol + proton + UDP  (cytosol)
   Genes: 657317.3.peg.471

6. isopentadecanoyl-UDP-glucosyltransferase (monoglucosyl) (IPDUDPMG)
   1,2-Diisopentadecanoyl-sn-glycerol + UDPglucose <=> proton + Monoglucosyl-1,2 diisopentadecanoylglycerol + UDP  (cytosol)
   Genes: 657317.3.peg.471

7. isopentadecanoyl-UDP-glucosyltransferase (diglucosyl) (IPDUDPG)
   Monoglucosyl-1,2 diisopentadecanoylglycerol + UDPglucose <=> Diglucosyl-1,2 diisopentadecanoylglycerol + proton + UDP  (cytosol)
   Genes: 657317.3.peg.471

8. isotetradecanoyl-UDP-glucosyltransferase (monoglucosyl) (ITDUDPMG)
   1,2-Diisotetradecanoyl-sn-glycerol + UDPglucose <=> proton + Monoglucosyl-1,2 diisotetradecanoylglycerol + UDP  (cytosol)
   Genes: 657317.3.peg.471

9. isotetradecanoyl-UDP-glucosyltransferase (diglucosyl) (ITDUDPG)
   Monoglucosyl-1,2 diisotetradecanoylglycerol + UDPglucose <=> Diglucosyl-1,2 diisotetradecanoylglycerol + proton + UDP  (cytosol)
   Genes: 657317.3.peg.471

10. isohexadecanoyl-UDP-glucosyltransferase (monoglucosyl) (IXDUDPMG)
   1,2-Diisohexadecanoyl-sn-glycerol + UDPglucose <=> proton + Monoglucosyl-1,2 diisohexadecanoylglycerol + UDP  (cytosol)
   Genes: 657317.3.peg.471

11. isohexadecanoyl-UDP-glucosyltransferase (diglucosyl) (IXDUDPG)
   Monoglucosyl-1,2 diisohexadecanoylglycerol + UDPglucose <=> Diglucosyl-1,2 diisohexadecanoylglycerol + proton + UDP  (cytosol)
   Genes: 657317.3.peg.471

12. Myristoyl-UDP-glucosyltransferase monoglucosyl (MUDPMGT)
   1,2-Diacyl-sn-glycerol (ditetradecanoyl, n-C14:0) + UDPglucose <=> proton + Monoglucosyl-1,2 dimyristoylglycerol + UDP  (cytosol)
   Genes: 657317.3.peg.471

13. Myristoyl-UDP-glucosyltransferase diglucosyl (MUDPDGT)
   Monoglucosyl-1,2 dimyristoylglycerol + UDPglucose <=> Diglucosyl-1,2 dimyristoylglycerol + proton + UDP  (cytosol)
   Genes: 657317.3.peg.471

14. phosphoglucosamine mutase (PGAMT), EC 5.4.2.10
   D-Glucosamine 1-phosphate <=> D-Glucosamine 6-phosphate  (cytosol)
   Genes: 657317.3.peg.1567

15. Palmitoyl-UDP-glucosyltransferase monoglucosyl (PUDPMGT)
   1,2-Diacyl-sn-glycerol (dihexadecanoyl, n-C16:0) + UDPglucose <=> proton + Monoglucosyl-1,2 dipalmitoylglycerol + UDP  (cytosol)
   Genes: 657317.3.peg.471

16. Palmitoyl-UDP-glucosyltransferase diglucosyl (PUDPDGT)
   Monoglucosyl-1,2 dipalmitoylglycerol + UDPglucose <=> Diglucosyl-1,2 dipalmitoylglycerol + proton + UDP  (cytosol)
   Genes: 657317.3.peg.471

17. Stearoyl-glycerol-3-phosphate O-acyltransferase (SGAT)
   Glycerol 3-phosphate + Stearoyl-CoA (n-C18:0CoA) => 1-octadecanoyl-sn-glycerol 3-phosphate + Coenzyme A  (cytosol)
   Genes: (657317.3.peg.2258 and 657317.3.peg.309) or (657317.3.peg.2258 and 657317.3.peg.470)

18. Stearoyl-UDP-glucosyltransferase monoglucosyl (SUDPMGT)
   1,2-Diacyl-sn-glycerol (dioctadecanoyl, n-C18:0) + UDPglucose => proton + Monoglucosyl-1,2 distearoylglycerol + UDP  (cytosol)
   Genes: 657317.3.peg.471

19. Stearoyl-UDP-glucosyltransferase diglucosyl (SUDPDGT)
   Monoglucosyl-1,2 distearoylglycerol + UDPglucose => Diglucosyl-1,2 distearoylglycerol + proton + UDP  (cytosol)
   Genes: 657317.3.peg.471

20. Tetradecanoyl-CoA(myristoyl)-glycerol-3-phosphate O-acyltransferase (TDG3PACT)
   Glycerol 3-phosphate + Tetradecanoyl-CoA (n-C14:0CoA) <=> 1-tetradecanoyl-sn-glycerol 3-phosphate + Coenzyme A  (cytosol)
   Genes: (657317.3.peg.2258 and 657317.3.peg.309) or (657317.3.peg.2258 and 657317.3.peg.470)

21. DTDP-4-Dehydrorhamnose 3, 5-Epimerase (TDPDRE), EC 5.1.3.13
   dTDP-4-dehydro-6-deoxy-alpha-D-glucose(2-) => dTDP-4-dehydro-6-deoxy-L-mannose(2-)  (cytosol)
   Genes: 657317.3.peg.1556

22. Teichoic acid D-alanine substituted export (TECAAE)
   Peptidoglycan polymer (n-1 subunits) + Prenol-45n teichoic acid-alanine substituted <=> glycerol teichoic acid (n=45), linked, D-ala substituted + Undecaprenyl phosphate  (cytosol)
   Genes: 657317.3.peg.1549 or 657317.3.peg.3097

23. phospho-N-acetylmuramoyl-pentapeptide-transferase (gamma-glutamate) (PAPPT2), EC 2.7.8.13
   UDP-N-acetylmuramoyl-L-alanyl-gamma-D-glutamyl-L-lysyl-D-alanyl-D-alanine + Undecaprenyl phosphate => Undecaprenyl-diphospho-N-acetylmuramoyl-L-alanyl-gamma-D-glutamyl-L-lysyl-D-alanyl-D-alanine + UMP  (cytosol)
   Genes: 657317.3.peg.2492

24. UDP-N-acetylglucosamine-N-acetylmuramyl-(pentapeptide)pyrophosphoryl-undecaprenol N-acetylglucosamine transferase (UAGPT2), EC 2.4.1.227
   Undecaprenyl-diphospho-N-acetylmuramoyl-L-alanyl-gamma-D-glutamyl-L-lysyl-D-alanyl-D-alanine + UDP-N-acetyl-alpha-D-glucosamine(2-) => proton + Undecaprenyl-diphospho-N-acetylmuramoyl-(N-acetylglucosamine)-L-alanyl-gamma-D-glutamyl-L-lysyl-D-alanyl-D-alanine + UDP  (cytosol)
   Genes: 657317.3.peg.2941

25. glutamine synthetase (uaaGgla) (GLNSP2), EC 6.3.1.2, 6.3.5.-
   ATP + Ammonium + Undecaprenyl-diphospho-N-acetylmuramoyl-(N-acetylglucosamine)-L-alanyl-gamma-D-glutamyl-L-lysyl-D-alanyl-D-alanine => ADP + proton + hydrogenphosphate + Undecaprenyl-diphospho-N-acetylmuramoyl-(N-acetylglucosamine)-L-alanyl-D-isoglutaminyl-L-lysyl-D-alanyl-D-alanine  (cytosol)
   Genes: 657317.3.peg.1472

26. phospho-N-acetylmuramoyl-pentapeptide-transferase (meso-2,6-diaminopimelate) (PAPPT3), EC 2.7.8.13
   Undecaprenyl phosphate + UDP-N-acetylmuramoyl-L-alanyl-D-glutamyl-meso-2,6-diaminopimeloyl-D-alanyl-D-alanine => Undecaprenyl-diphospho-N-acetylmuramoyl-L-alanyl-D-glutamyl-meso-2,6-diaminopimeloyl-D-alanyl-D-alanine + UMP  (cytosol)
   Genes: 657317.3.peg.2492

27. UDP-N-acetylglucosamine-N-acetylmuramyl-(pentapeptide)pyrophosphoryl-undecaprenol N-acetylglucosamine transferase (UAGPT3), EC 2.4.1.227
   UDP-N-acetyl-alpha-D-glucosamine(2-) + Undecaprenyl-diphospho-N-acetylmuramoyl-L-alanyl-D-glutamyl-meso-2,6-diaminopimeloyl-D-alanyl-D-alanine => proton + Undecaprenyl-diphospho-N-acetylmuramoyl-(N-acetylglucosamine)-L-ala-D-glu-meso-2,6-diaminopimeloyl-D-ala-D-ala + UDP  (cytosol)
   Genes: 657317.3.peg.2941

28. glutamine synthetase (uaagmda) (GLNSP3), EC 6.3.1.2
   ATP + Ammonium + Undecaprenyl-diphospho-N-acetylmuramoyl-(N-acetylglucosamine)-L-ala-D-glu-meso-2,6-diaminopimeloyl-D-ala-D-ala => ADP + proton + hydrogenphosphate + Undecaprenyl-diphospho-N-acetylmuramoyl-(N-acetylglucosamine)-L-alanyl-D-glutaminyl-meso-2,6-diaminopimeloyl-D-alanyl-D-alanine  (cytosol)
   Genes: 657317.3.peg.1472

29. Peptidoglycan subunit synthesis (PEPGLY)
   Peptidoglycan polymer (n-1 subunits) + proton + Undecaprenyl-diphospho-N-acetylmuramoyl-(N-acetylglucosamine)-L-ala-D-glu-meso-2,6-diaminopimeloyl-D-ala-D-ala => Peptidoglycan polymer (n subunits) + carbon dioxide + Undecaprenyl diphosphate  (cytosol)
   Genes: 657317.3.peg.1981 or 657317.3.peg.3011

30. undecaprenyl-diphosphatase (UDCPDP)
   Water + Undecaprenyl diphosphate => proton + hydrogenphosphate + Undecaprenyl phosphate  (cytosol)
   Genes: 657317.3.peg.136

31. Teichoic acid glucose substituted export (TECAGE)
   Peptidoglycan polymer (n-1 subunits) + Prenol-45n teichoic acid-glucose substituted <=> glycerol teichoic acid (n=45), linked, glucose substituted + Undecaprenyl phosphate  (cytosol)
   Genes: 657317.3.peg.1549 or 657317.3.peg.3097

32. Teichoic acid unsubstituted export (TECAUE)
   Peptidoglycan polymer (n-1 subunits) + Prenol-45n teichoic acid <=> glycerol teichoic acid (n=45), linked, unsubstituted + Undecaprenyl phosphate  (cytosol)
   Genes: 657317.3.peg.1549 or 657317.3.peg.3097

33. UDP-N-acetylenolpyruvoylglucosamine reductase (UAPGR), EC 1.3.1.98
   proton + Nicotinamide adenine dinucleotide phosphate - reduced + UDP-N-acetyl-3-O-(1-carboxyvinyl)-D-glucosamine => Nicotinamide adenine dinucleotide phosphate + UDP-N-acetylmuramate  (cytosol)
   Genes: 657317.3.peg.3018

34. UDP-N-acetylmuramoyl-L-alanine synthetase (UAMAS), EC 6.3.2.8
   L-alanine + ATP + UDP-N-acetylmuramate => ADP + proton + hydrogenphosphate + UDP-N-acetylmuramoyl-L-alanine  (cytosol)
   Genes: 657317.3.peg.3219

35. UDP-N-acetylmuramoyl-L-alanyl-D-glutamate synthetase (UAMAGS), EC 6.3.2.9
   ATP + D-Glutamate + UDP-N-acetylmuramoyl-L-alanine => ADP + proton + hydrogenphosphate + UDP-N-acetylmuramoyl-L-alanyl-D-glutamate  (cytosol)
   Genes: 657317.3.peg.344

36. UDP-N-acetylmuramoyl-L-alanyl-D-glutamyl-meso-2,6-diaminopimelate synthetase (UAAGDS), EC 6.3.2.13
   meso-2,6-Diaminoheptanedioate + ATP + UDP-N-acetylmuramoyl-L-alanyl-D-glutamate => ADP + proton + hydrogenphosphate + UDP-N-acetylmuramoyl-L-alanyl-D-gamma-glutamyl-meso-2,6-diaminopimelate  (cytosol)
   Genes: 657317.3.peg.2278

37. UDP-N-acetylmuramoyl-L-alanyl-D-glutamyl-meso-2,6-diaminopimeloyl-D-alanyl-D-alanine synthetase (UGMDDS), EC 6.3.2.10
   D-Alanyl-D-alanine + ATP + UDP-N-acetylmuramoyl-L-alanyl-D-gamma-glutamyl-meso-2,6-diaminopimelate => ADP + proton + hydrogenphosphate + UDP-N-acetylmuramoyl-L-alanyl-D-glutamyl-meso-2,6-diaminopimeloyl-D-alanyl-D-alanine  (cytosol)
   Genes: 657317.3.peg.1789

Genes: 657317.3.peg.439, 657317.3.peg.1472, 657317.3.peg.2258, 657317.3.peg.309, 657317.3.peg.470, 657317.3.peg.471, 657317.3.peg.2492, 657317.3.peg.1981, 657317.3.peg.3011, 657317.3.peg.1567, 657317.3.peg.1556, 657317.3.peg.1549, 657317.3.peg.3097, 657317.3.peg.2278, 657317.3.peg.2941, 657317.3.peg.344, 657317.3.peg.3219, 657317.3.peg.3018, 657317.3.peg.136, 657317.3.peg.1789